One subsystem of KBase model GCF_000269985.1, a genome-scale metabolic model of Kitasatospora setae KM-6054: 59 reactions and 68 genes.
The model file names no subsystems; reactions are grouped by the subsystem or pathway that their identifiers have in BiGG, VMH, KEGG or MetaCyc, so a group may be only a fragment of its pathway.

1. guanosine-3',5'-bis(diphosphate) 3'-diphosphohydrolase, EC 3.1.7.2
   H2O + Guanosine 3',5'-bis(diphosphate) => PPi + GDP  (cytosol)
   Genes: KSE_RS02055

2. ATP:AMP phosphotransferase, EC 2.7.4.3
   ATP + AMP + H+ <=> 2 ADP  (cytosol)
   Genes: KSE_RS15500

3. 1-(5-Phospho-D-ribosyl)-5-amino-4-imidazolecarboxylate carboxy-lyase, EC 4.1.1.21
   H+ + 5'-Phosphoribosyl-4-carboxy-5-aminoimidazole => CO2 + AIR  (cytosol)
   Genes: (KSE_RS14615 and KSE_RS14620) or KSE_RS14620 or KSE_RS14615

4. 2-(Formamido)-N1-(5-phosphoribosyl)acetamidine cyclo-ligase (ADP-forming), EC 6.3.3.1
   ATP + 5'-Phosphoribosylformylglycinamidine <=> ADP + Phosphate + H+ + AIR  (cytosol)
   Genes: KSE_RS20475

5. 2'-Deoxyguanosine 5'-monophosphate phosphohydrolase, EC 3.1.3.5
   H2O + dGMP => Phosphate + Deoxyguanosine  (cytosol)
   Genes: KSE_RS06640 and KSE_RS16155 and KSE_RS21485 and KSE_RS37000

6. dGTP triphosphohydrolase, EC 3.1.5.1
   H2O + dGTP <=> Deoxyguanosine + Triphosphate  (cytosol)
   Genes: KSE_RS12330

7. Deoxyguanosine:orthophosphate ribosyltransferase, EC 2.4.2.1, 2.4.2.4
   Phosphate + Deoxyguanosine <=> Guanine + deoxyribose-1-phosphate  (cytosol)
   Genes: KSE_RS14755

8. guanosine:phosphate alpha-D-ribosyltransferase, EC 2.4.2.1, 2.4.2.15
   Phosphate + Guanosine <=> Guanine + Ribose 1-phosphate  (cytosol)
   Genes: KSE_RS14755

9. GMP:diphosphate 5-phospho-alpha-D-ribosyltransferase, EC 2.4.2.22, 2.4.2.7, 2.4.2.8
   PRPP + Guanine => PPi + H+ + GMP  (cytosol)
   Genes: KSE_RS21600

10. Guanosine 5'-monophosphate phosphohydrolase, EC 3.1.3.5
   H2O + GMP => Phosphate + Guanosine  (cytosol)
   Genes: KSE_RS06640 and KSE_RS16155 and KSE_RS21485 and KSE_RS37000

11. ATP:GMP phosphotransferase, EC 2.7.4.8
   ATP + H+ + GMP <=> ADP + GDP  (cytosol)
   Genes: KSE_RS06715

12. Guanine aminohydrolase, EC 3.5.4.3
   H2O + H+ + Guanine => NH3 + XAN  (cytosol)
   Genes: KSE_RS31310

13. hypoxanthine:NAD+ oxidoreductase, EC 1.17.1.4
   H2O + NAD + HYXN <=> NADH + H+ + XAN  (cytosol)
   Genes: (KSE_RS14160 and KSE_RS31590) or (KSE_RS31600 and KSE_RS14170) or KSE_RS31595

14. xanthine:NAD+ oxidoreductase, EC 1.1.1.204, 1.17.1.4
   H2O + NAD + XAN => NADH + H+ + Urate  (cytosol)
   Genes: KSE_RS31595 and KSE_RS14170 and KSE_RS31590 and KSE_RS31600 and KSE_RS14160

15. XMP:pyrophosphate phosphoribosyltransferase, EC 2.4.2.22, 2.4.2.8
   PRPP + XAN => PPi + H+ + XMP  (cytosol)
   Genes: KSE_RS21600

16. Xanthosine-5'-phosphate:L-glutamine amido-ligase (AMP-forming), EC 6.3.5.2
   H2O + ATP + L-Glutamine + XMP => PPi + AMP + L-Glutamate + 3 H+ + GMP  (cytosol)
   Genes: KSE_RS15270

17. Xanthosine 5'-phosphate phosphohydrolase, EC 3.1.3.5
   H2O + XMP => Phosphate + Xanthosine  (cytosol)
   Genes: KSE_RS06640 and KSE_RS21485 and KSE_RS37000 and KSE_RS16155

18. Xanthosine:orthophosphate ribosyltransferase, EC 2.4.2.-, 2.4.2.1
   Phosphate + Xanthosine <=> XAN + Ribose 1-phosphate  (cytosol)
   Genes: KSE_RS14755

19. inosine:phosphate alpha-D-ribosyltransferase, EC 2.4.2.1, 2.4.2.15
   Phosphate + Inosine <=> HYXN + Ribose 1-phosphate  (cytosol)
   Genes: KSE_RS14755

20. IMP:diphosphate phospho-D-ribosyltransferase, EC 2.4.2.8
   PRPP + HYXN => PPi + H+ + IMP  (cytosol)
   Genes: KSE_RS21600

21. IMP:L-aspartate ligase (GDP-forming), EC 6.3.4.4
   GTP + L-Aspartate + IMP => Phosphate + GDP + 2 H+ + Adenylosuccinate  (cytosol)
   Genes: KSE_RS20460

22. N6-(1,2-dicarboxyethyl)AMP AMP-lyase (fumarate-forming), EC 4.3.2.2
   Adenylosuccinate <=> AMP + Fumarate  (cytosol)
   Genes: KSE_RS33665

23. 1-(5'-Phosphoribosyl)-5-amino-4-(N-succinocarboxamide)-imidazole AMP-lyase, EC 4.3.2.2
   SAICAR <=> H+ + Fumarate + AICAR  (cytosol)
   Genes: KSE_RS33665

24. 10-Formyltetrahydrofolate:5'-phosphoribosyl-5-amino-4-imidazolecarboxamide formyltransferase, EC 2.1.2.3
   10-Formyltetrahydrofolate + AICAR <=> Tetrahydrofolate + FAICAR  (cytosol)
   Genes: KSE_RS15100

25. 10-Formyltetrahydrofolate:5'-phosphoribosylglycinamide formyltransferase, EC 2.1.2.2
   10-Formyltetrahydrofolate + GAR <=> H+ + Tetrahydrofolate + N-Formyl-GAR  (cytosol)
   Genes: KSE_RS05340 and KSE_RS15105

26. 5'-Phosphoribosylformylglycinamide:L-glutamine amido-ligase (ADP-forming), EC 6.3.5.3
   H2O + ATP + L-Glutamine + N-Formyl-GAR => ADP + Phosphate + L-Glutamate + H+ + 5'-Phosphoribosylformylglycinamidine  (cytosol)
   Genes: KSE_RS18970 and KSE_RS18965 and KSE_RS18960

27. IMP 1,2-hydrolase (decyclizing), EC 2.1.2.3, 3.5.4.10
   H2O + IMP <=> FAICAR  (cytosol)
   Genes: KSE_RS15100

28. Inosine 5'-monophosphate phosphohydrolase, EC 3.1.3.5, 3.1.3.99
   H2O + IMP => Phosphate + Inosine  (cytosol)
   Genes: KSE_RS06640 and KSE_RS21485 and KSE_RS37000 and KSE_RS16155

29. IMP:NAD+ oxidoreductase, EC 1.1.1.205
   H2O + NAD + IMP <=> NADH + H+ + XMP  (cytosol)
   Genes: KSE_RS15310 and KSE_RS06505 and KSE_RS15305

30. Deoxyinosine:orthophosphate ribosyltransferase, EC 2.4.2.1, 2.4.2.4
   Phosphate + Deoxyinosine <=> HYXN + deoxyribose-1-phosphate  (cytosol)
   Genes: KSE_RS14755

31. Deoxyadenosine:orthophosphate ribosyltransferase, EC 2.4.2.1
   Phosphate + Deoxyadenosine <=> Adenine + deoxyribose-1-phosphate  (cytosol)
   Genes: KSE_RS14755

32. AMP:diphosphate phospho-D-ribosyltransferase, EC 2.4.2.7, 2.4.2.8
   PRPP + Adenine => PPi + AMP + H+  (cytosol)
   Genes: KSE_RS06980

33. Adenosine:phosphate alpha-D-ribosyltransferase, EC 2.4.2.1
   Phosphate + Adenosine <=> Adenine + Ribose 1-phosphate  (cytosol)
   Genes: KSE_RS14755

34. Allantoate amidinohydrolase, EC 3.5.3.4
   H2O + Allantoate <=> Urea + Ureidoglycolate  (cytosol)
   Genes: KSE_RS31365

35. Urea amidohydrolase, EC 3.5.1.5
   H2O + 2 H+ + Urea => CO2 + 2 NH3  (cytosol)
   Genes: (KSE_RS09630 and KSE_RS31420 and KSE_RS31405 and KSE_RS31415 and KSE_RS09635) or (KSE_RS31435 and KSE_RS31430 and KSE_RS31425)

36. rxn04457
   5-Hydroxy-2-oxo-4-ureido-2,5-dihydro-1H-imidazole-5-carboxylate => CO2 + (R)-Allantoin  (cytosol)

37. 5-phosphoribosylamine:diphosphate phospho-alpha-D-ribosyltransferase (glutamate-amidating), EC 2.4.2.14
   H2O + L-Glutamine + PRPP => PPi + L-Glutamate + H+ + 5-Phosphoribosylamine  (cytosol)
   Genes: KSE_RS20470

38. 5-Phospho-D-ribosylamine:glycine ligase (ADP-forming), EC 6.3.4.13
   ATP + Glycine + 5-Phosphoribosylamine => ADP + Phosphate + H+ + GAR  (cytosol)
   Genes: KSE_RS19025

39. ATP:GDP phosphotransferase, EC 2.7.4.6
   ATP + GDP <=> ADP + GTP  (cytosol)
   Genes: KSE_RS12845 and KSE_RS20705

40. Adenosine 5'-monophosphate phosphohydrolase, EC 3.1.3.5
   H2O + AMP => Phosphate + Adenosine  (cytosol)
   Genes: KSE_RS06640 and KSE_RS21485 and KSE_RS37000 and KSE_RS16155

41. ATP:adenosine 5'-phosphotransferase, EC 2.7.1.20, 2.7.1.74
   ATP + Adenosine <=> ADP + AMP + H+  (cytosol)
   Genes: KSE_RS35110 and KSE_RS10810

42. Adenosine aminohydrolase, EC 3.5.4.4
   H2O + H+ + Adenosine => NH3 + Inosine  (cytosol)
   Genes: KSE_RS14910 and KSE_RS13795 and KSE_RS15845 and KSE_RS30085

43. ATP:(d)GMP phosphotransferase, EC 2.7.4.12, 2.7.4.8
   ATP + H+ + dGMP <=> ADP + dGDP  (cytosol)
   Genes: KSE_RS06715

44. ATP:dGDP phosphotransferase, EC 2.7.4.6
   ATP + dGDP <=> ADP + dGTP  (cytosol)
   Genes: KSE_RS12845 and KSE_RS20705

45. 1-(5-Phosphoribosyl)-5-amino-4-carboxyimidazole:L-aspartate ligase (ADP-forming), EC 6.3.2.6
   ATP + L-Aspartate + 5'-Phosphoribosyl-4-carboxy-5-aminoimidazole => ADP + Phosphate + H+ + SAICAR  (cytosol)
   Genes: KSE_RS19010

46. ATP:IDP phosphotransferase, EC 2.7.4.6
   ATP + IDP <=> ADP + ITP  (cytosol)
   Genes: KSE_RS12845 and KSE_RS20705

47. ADPribose ribophosphohydrolase, EC 3.6.1.-, 3.6.1.13, 3.6.1.21
   H2O + ADPribose => AMP + 2 H+ + ribose-5-phosphate  (cytosol)
   Genes: KSE_RS28430 and KSE_RS23090 and KSE_RS02385

48. 2'-Deoxyadenosine 5'-diphosphate:oxidized-thioredoxin 2'-oxidoreductase, EC 1.17.4.1
   ADP + trdrd => H2O + dADP + trdox  (cytosol)
   Genes: KSE_RS24305 or KSE_RS24310

49. ATP:dAMP phosphotransferase, EC 2.7.4.11, 2.7.4.3
   ATP + H+ + dAMP <=> ADP + dADP  (cytosol)
   Genes: KSE_RS15500

50. ATP:dADP phosphotransferase, EC 2.7.4.6
   ATP + dADP <=> ADP + dATP  (cytosol)
   Genes: KSE_RS12845 and KSE_RS20705

51. ATP:sulfate adenylyltransferase, EC 2.7.7.4
   ATP + Sulfate <=> PPi + APS  (cytosol)
   Genes: KSE_RS09755 or KSE_RS09750

52. ATP:adenylylsulfate 3'-phosphotransferase, EC 2.7.1.25
   ATP + APS <=> ADP + 3-phosphoadenylylsulfate + H+  (cytosol)
   Genes: KSE_RS09760

53. ATP:GTP 3'-diphosphotransferase, EC 2.7.6.5
   ATP + GTP <=> AMP + 2 H+ + Guanosine 5'-triphosphate,3'-diphosphate  (cytosol)
   Genes: KSE_RS26580 and KSE_RS06975

54. ATP diphosphate-lyase (cyclizing; 3',5'-cyclic-AMP-forming), EC 4.6.1.1
   ATP => PPi + H+ + cAMP  (cytosol)
   Genes: (KSE_RS01710 and KSE_RS19475 and KSE_RS34820 and KSE_RS14685 and KSE_RS38280) or (KSE_RS01710 and KSE_RS19475 and KSE_RS34820 and KSE_RS14685 and KSE_RS38280)

55. 2',3'-Cyclic AMP 3'-nucleotidohydrolase, EC 3.1.4.16
   H2O + 2',3'-Cyclic AMP => H+ + 3'-AMP  (cytosol)
   Genes: KSE_RS10015

56. 2',3'-Cyclic GMP 3'-nucleotidohydrolase, EC 3.1.4.16
   H2O + 2',3'-Cyclic GMP => H+ + Gp  (cytosol)
   Genes: KSE_RS10015

57. 2'-Deoxyadenosine 5'-monophosphate phosphohydrolase, EC 3.1.3.5
   H2O + dAMP => Phosphate + Deoxyadenosine  (cytosol)
   Genes: KSE_RS06640 and KSE_RS16155 and KSE_RS21485 and KSE_RS37000

58. Deoxyadenosine aminohydrolase, EC 3.5.4.4
   H2O + H+ + Deoxyadenosine => NH3 + Deoxyinosine  (cytosol)
   Genes: KSE_RS14910 and KSE_RS30085 and KSE_RS15845 and KSE_RS13795

59. 2'-Deoxyguanosine 5'-diphosphate:oxidized-thioredoxin 2'-oxidoreductase, EC 1.17.4.1
   GDP + trdrd => H2O + dGDP + trdox  (cytosol)
   Genes: KSE_RS24305 or KSE_RS24310

Genes: KSE_RS21600, KSE_RS14755, KSE_RS33665, KSE_RS14160, KSE_RS31590, KSE_RS31600, KSE_RS14170, KSE_RS31595, KSE_RS09760, KSE_RS02055, KSE_RS15500, KSE_RS06640, KSE_RS16155, KSE_RS21485, KSE_RS37000, KSE_RS14615, KSE_RS14620, KSE_RS15270, KSE_RS31365, KSE_RS06980, KSE_RS20470, KSE_RS12845, KSE_RS20705, KSE_RS20460, KSE_RS12330, KSE_RS06715, KSE_RS19010, KSE_RS15100, KSE_RS28430, KSE_RS23090, KSE_RS02385, KSE_RS19025, KSE_RS24305, KSE_RS24310, KSE_RS09755, KSE_RS09750, KSE_RS26580, KSE_RS06975, KSE_RS01710, KSE_RS19475, KSE_RS34820, KSE_RS14685, KSE_RS38280, KSE_RS09630, KSE_RS31420, KSE_RS31405, KSE_RS31415, KSE_RS09635, KSE_RS31435, KSE_RS31430, KSE_RS31425, KSE_RS20475, KSE_RS10015, KSE_RS15310, KSE_RS06505, KSE_RS15305, KSE_RS18970, KSE_RS18965, KSE_RS18960, KSE_RS35110, KSE_RS10810, KSE_RS31310, KSE_RS05340, KSE_RS15105, KSE_RS14910, KSE_RS30085, KSE_RS15845, KSE_RS13795

Subsystem: Purine metabolism